AAA044O16_SEED_model (joshamilton/Hamilton_acI_2017): Glycine, serine and threonine metabolism
Organism: an organism or community that the file does not name
15 reactions and 16 genes.
The model file names no subsystems; reactions are grouped by the subsystem or pathway that their identifiers have in BiGG, VMH, KEGG or MetaCyc, so a group may be only a fragment of its pathway.

- NADP + L-Homoserine ⇌ H+ + L-Aspartate4-semialdehyde + NADPH in the cytosol_0. L-Homoserine:NADP+ oxidoreductase (EC 1.1.1.3), encoded by AAA044O16_CDS_1899.
- NAD + L-Homoserine ⇌ H+ + L-Aspartate4-semialdehyde + NADH in the cytosol_0. L-Homoserine:NAD+ oxidoreductase (EC 1.1.1.3), encoded by AAA044O16_CDS_1899.
- NAD + 3-Phosphoglycerate ⇌ H+ + NADH + 3-Phosphonooxypyruvate in the cytosol_0. 3-Phospho-D-glycerate:NAD+ 2-oxidoreductase (EC 1.1.1.95), encoded by AAA044O16_CDS_2523.
- phosphoserine + 2-Oxoglutarate ⇌ 3-Phosphonooxypyruvate + L-Glutamate in the cytosol_0. 3-Phosphoserine:2-oxoglutarate aminotransferase (EC 2.6.1.52), encoded by AAA044O16_CDS_1560 or AAA044O16_CDS_2229.
- ATP + L-Homoserine ⇌ O-Phospho-L-homoserine + ADP in the cytosol_0. ATP:L-homoserine O-phosphotransferase (EC 2.7.1.39), encoded by AAA044O16_CDS_1901.
- H2O + O-Phospho-L-homoserine → L-Threonine + H+ + Phosphate in the cytosol_0. O-Phospho-L-homoserine phospho-lyase (adding water) (EC 4.2.99.2), encoded by AAA044O16_CDS_1900.
- L-Threonine ⇌ Acetaldehyde + Glycine in the cytosol_0. L-Threonine acetaldehyde-lyase (EC 4.1.2.5), encoded by AAA044O16_CDS_2779.
- H+ + Lipoylprotein + Glycine → CO2 + S-Aminomethyldihydrolipoylprotein in the cytosol_0. glycine:lipoylprotein oxidoreductase (decarboxylating and (EC 1.4.4.2), encoded by AAA044O16_CDS_1497.
- Tetrahydrofolate + S-Aminomethyldihydrolipoylprotein → NH3 + 5-10-Methylenetetrahydrofolate + Dihydrolipolprotein in the cytosol_0. S-aminomethyldihydrolipoylprotein:(6S)-tetrahydrofolate (EC 2.1.2.10), encoded by AAA044O16_CDS_1492 and AAA044O16_CDS_2667.
- H2O + 5-10-Methylenetetrahydrofolate + Glycine ⇌ Tetrahydrofolate + L-Serine in the cytosol_0. 5,10-Methylenetetrahydrofolate:glycine hydroxymethyltransferase (EC 2.1.2.1), encoded by AAA044O16_CDS_1907.
- Indoleglycerol phosphate + L-Serine → L-Tryptophan + Glyceraldehyde3-phosphate + H2O in the cytosol_0. L-Serine hydro-lyase (adding indoleglycerol-phosphate) (EC 4.2.1.20), encoded by AAA044O16_CDS_1415 and AAA044O16_CDS_1414.
- NAD + Dihydrolipolprotein ⇌ H+ + NADH + Lipoylprotein in the cytosol_0. dihydrolipoylprotein:NAD+ oxidoreductase (EC 1.8.1.4), encoded by (AAA044O16_CDS_1492 and unknown genes or (AAA044O16_CDS_1492 and AAA044O16_CDS_1497).
- H+ + ATP + L-Aspartate ⇌ 4-Phospho-L-aspartate + ADP in the cytosol_0. ATP:L-aspartate 4-phosphotransferase (EC 2.7.2.4), encoded by AAA044O16_CDS_1791.
- 4-Phospho-L-aspartate + NADPH → NADP + L-Aspartate4-semialdehyde + Phosphate in the cytosol_0. L-Aspartate-4-semialdehyde:NADP+ oxidoreductase (phosphorylating) (EC 1.2.1.11), encoded by AAA044O16_CDS_1792.
- phosphoserine + H2O → H+ + Phosphate + L-Serine in the cytosol_0. L-O-Phosphoserine phosphohydrolase (EC 3.1.3.3), encoded by AAA044O16_CDS_1525.